A KEGG organism pathway
Organism: Gordonia abscondita MP11Mi
Projected from a reference pathway through KEGG orthologs, so not all of it need apply to this organism.
Only part of this genome's gene assignments is listed here.

[Reactions]
- Acetaldehyde => Acetyl-CoA. Acetaldehyde + CoA + NAD+ <=> Acetyl-CoA + NADH + H+ (R00228, EC 1.2.1.10). Catalysed by acetaldehyde dehydrogenase: dmpF (MP11Mi_29460).
- 1-Hydroxymethylnaphthalene => 1-Naphthaldehyde. 1-Hydroxymethylnaphthalene + NAD+ <=> 1-Naphthaldehyde + NADH + H+ (R06917, EC 1.1.1.1). Catalysed by S-(hydroxymethyl)glutathione dehydrogenase / alcohol dehydrogenase: adhB_3 (MP11Mi_27500).
- (2-Naphthyl)methanol => 2-Naphthaldehyde. (2-Naphthyl)methanol + NAD+ <=> 2-Naphthaldehyde + NADH + H+ (R06927, EC 1.1.1.1). Catalysed by S-(hydroxymethyl)glutathione dehydrogenase / alcohol dehydrogenase: adhB_3.

Name of this pathway: Degradation of aromatic compounds - Gordonia abscondita MP11Mi
KEGG pathway gabs01220
Class: Pathway map
